AGORA2 Streptococcus agalactiae CCUG 39096 A: Tryptophan metabolism
Organism: Streptococcus agalactiae CCUG 39096 A
6 reactions and 6 genes.

1. 5-Hydroxy-L-Tryptophan Decarboxy-Lyase, EC 4.1.1.28
   5-hydroxy-L-tryptophan + H+ => CO2 + Serotonin  (cytosol)
   Genes: SAG0067_RS115630 or WP_000019267.1

2. 5-Hydroxykynurenamine Decarboxy-Lyase, EC 4.1.1.28
   5-hydroxykynurenine + H+ => 5-Hydroxykynurenamine + CO2  (cytosol)
   Genes: WP_000019267.1 or SAG0067_RS115630

3. Acetyl Coenzyme A C-Acetyltransferase, EC 2.3.1.9
   2 Acetyl-CoA <=> Acetoacetyl-CoA + CoA  (cytosol)
   Genes: SAG0067_RS117390 or (SAG0067_RS117390 or WP_000796097.1)

4. 5-(2-Formylethyl)-4,6-dihydroxypicolinate: NADP+ Oxidoreductase
   5-(beta-Formylethyl)-4,6-dihydroxypicolinate + H2O + NADP+ <=> 5-(beta-Carboxyethyl)-4,6-dihydroxypicolinate + 2 H+ + NADPH  (cytosol)
   Genes: SAG0067_RS114450 or WP_000542450.1

5. 5-(2-Formylethyl)-4,6-dihydroxypicolinate: NAD+ Oxidoreductase
   5-(beta-Formylethyl)-4,6-dihydroxypicolinate + H2O + NAD+ <=> 5-(beta-Carboxyethyl)-4,6-dihydroxypicolinate + 2 H+ + NADH  (cytosol)
   Genes: WP_000542450.1 or SAG0067_RS114450

6. L-Tryptophan Decarboxy-Lyase, EC 4.1.1.28
   H+ + L-tryptophan => CO2 + Tryptamine  (cytosol)
   Genes: SAG0067_RS115630 or WP_000019267.1